Fatty Acid Degradation in Cupriavidus basilensis
Subsystem of KBase model GCF_000832305.1, a genome-scale metabolic model of Cupriavidus basilensis. It holds 7 reactions and 72 genes.
The model file names no subsystems; reactions are grouped by the subsystem or pathway that their identifiers have in BiGG, VMH, KEGG or MetaCyc, so a group may be only a fragment of its pathway.

reaction | equation | compartment | EC | gene rule | PMID
(S)-3-Hydroxybutanoyl-CoA:NAD+ oxidoreductase | NAD + (S)-3-Hydroxybutyryl-CoA ⇌ NADH + H+ + Acetoacetyl-CoA | cytosol | 1.1.1.211, 1.1.1.35 | RR42_RS29465 and RR42_RS11095 and RR42_RS02510 and RR42_RS28550 and RR42_RS05760 and RR42_RS28325 and RR42_RS10265 and RR42_RS25375 and RR42_RS31050 and RR42_RS35270 and RR42_RS03440 and RR42_RS22630 | -
Acetyl-CoA:acetyl-CoA C-acetyltransferase | 2 Acetyl-CoA ⇌ CoA + Acetoacetyl-CoA | cytosol | 2.3.1.9 | (RR42_RS26090 and RR42_RS31920 and RR42_RS03010 and RR42_RS25455 and RR42_RS36320 and RR42_RS25210 and RR42_RS11085 and RR42_RS10260 and RR42_RS24300 and RR42_RS02515 and RR42_RS07610 and RR42_RS31890 and RR42_RS27160 and RR42_RS00885 and RR42_RS10540 and RR42_RS07645 and RR42_RS16595 and RR42_RS25380) or (RR42_RS26090 and RR42_RS03010 and RR42_RS24970 and RR42_RS31920 and RR42_RS25455 and RR42_RS36320 and RR42_RS25210 and RR42_RS10260 and RR42_RS27235 and RR42_RS24300 and RR42_RS02515 and RR42_RS07610 and RR42_RS28055 and RR42_RS31890 and RR42_RS27160 and RR42_RS35915 and RR42_RS10540 and RR42_RS07645 and RR42_RS25380) | -
acyl-CoA dehydrogenase (octanoyl-CoA) | NADH + H+ + (2E)-Octenoyl-CoA → NAD + Octanoyl-CoA | cytosol | - | RR42_RS25910 and RR42_RS23700 and RR42_RS20905 | -
acyl-CoA dehydrogenase (tetradecanoyl-CoA) | NADH + H+ + (2E)-Tetradecenoyl-CoA → NAD + Myristoyl-CoA | cytosol | - | RR42_RS25910 and RR42_RS23700 and RR42_RS20905 | -
(S)-3-Hydroxybutanoyl-CoA 3-epimerase | (S)-3-Hydroxybutyryl-CoA ⇌ (R)-3-Hydroxybutanoyl-CoA | cytosol | 5.1.2.3 | RR42_RS29465 and RR42_RS11095 and RR42_RS28325 and RR42_RS10265 and RR42_RS35270 and RR42_RS22630 | -
(S)-3-Hydroxybutanoyl-CoA hydro-lyase | (S)-3-Hydroxybutyryl-CoA ⇌ H2O + Crotonyl-CoA | cytosol | 4.2.1.-, 4.2.1.17, 4.2.1.55 | RR42_RS29940 and RR42_RS12500 and RR42_RS12795 and RR42_RS34180 and RR42_RS00730 and RR42_RS22680 and RR42_RS25900 and RR42_RS36495 and RR42_RS10270 and RR42_RS29465 and RR42_RS29945 and RR42_RS05755 and RR42_RS02510 and RR42_RS28325 and RR42_RS23295 and RR42_RS29425 and RR42_RS35270 and RR42_RS34905 and RR42_RS22630 and RR42_RS25525 and RR42_RS23450 and RR42_RS24895 and RR42_RS10250 and RR42_RS34175 and RR42_RS02525 and RR42_RS19805 and RR42_RS31935 and RR42_RS28330 and RR42_RS24355 and RR42_RS03015 and RR42_RS11095 and RR42_RS23710 and RR42_RS13545 and RR42_RS04550 and RR42_RS10265 and RR42_RS25480 and RR42_RS28050 and RR42_RS16790 | -
Butanoyl-CoA:oxygen 2-oxidoreductase | Crotonyl-CoA + FADH2 → FAD + H+ + Butyryl-CoA | cytosol | 1.3.3.6, 1.3.8.1, 1.3.99.- | RR42_RS11345 and RR42_RS00870 and RR42_RS00895 and RR42_RS26910 | -